One subsystem of Lactobacillus plantarum strain RI-029 (Tjmoutinho/Lactobacillus), a genome-scale metabolic model of Lactiplantibacillus plantarum: 8 reactions and 6 genes.
The model file names no subsystems; reactions are grouped by the subsystem or pathway that their identifiers have in BiGG, VMH, KEGG or MetaCyc, so a group may be only a fragment of its pathway.

reaction | equation | compartment | EC | gene rule | PMID
D-ribulose 5-phosphate formate-lyase (L-3,4-dihydroxybutan-2-one 4-phosphate-forming) | D-Ribulose5-phosphate → Formate + H+ + 3-4-dihydroxy-2-butanone4-phosphate | cytosol | 4.1.99.12 | 1590_._624_._peg_._2087 and 1590_._624_._peg_._2087 | -
5-amino-6-(D-ribitylamino)uracil butanedionetransferase | 4--1-D-Ribitylamino-5-aminouracil + 3-4-dihydroxy-2-butanone4-phosphate ⇌ 2 H2O + Phosphate + H+ + 6-7-Dimethyl-8--1-D-ribityllumazine | cytosol | 2.5.1.78 | 1590_._624_._peg_._2088 | -
6,7-Dimethyl-8-(1-D-ribityl)lumazine:6,7-dimethyl-8-(1-D-ribityl)lumazine 2,3-butanediyltransferase | H+ + 2 6-7-Dimethyl-8--1-D-ribityllumazine → Riboflavin + 4--1-D-Ribitylamino-5-aminouracil | cytosol | 2.5.1.9 | 1590_._624_._peg_._2086 | -
ATP:riboflavin 5'-phosphotransferase | ATP + Riboflavin ⇌ ADP + FMN + H+ | cytosol | 2.7.1.26 | (1590_._624_._peg_._1800 or 1590_._624_._peg_._2473) and (1590_._624_._peg_._1800 or 1590_._624_._peg_._2473) | -
ATP:FMN adenylyltransferase | ATP + FMN → PPi + FAD | cytosol | 2.7.7.2 | (1590_._624_._peg_._1800 or 1590_._624_._peg_._2473) and (1590_._624_._peg_._1800 or 1590_._624_._peg_._2473) | -
GTP 7,8-8,9-dihydrolase (diphosphate-forming) | 3 H2O + GTP → PPi + Formate + 3 H+ + 2,5-Diamino-6-(5'-phosphoribosylamino)-4-pyrimidineone | cytosol | 3.5.4.25 | 1590_._624_._peg_._2087 | -
2,5-Diamino-6-hydroxy-4-(5-phosphoribosylamino)-pyrimidine 2-aminohydrolase | H2O + H+ + 2,5-Diamino-6-(5'-phosphoribosylamino)-4-pyrimidineone → NH3 + 5-Amino-6--5-phosphoribosylaminouracil | cytosol | 3.5.4.26 | 1590_._624_._peg_._2085 and 1590_._624_._peg_._2085 | -
5-amino-6-(5-phosphoribitylamino)uracil:NADP+ 1'-oxidoreductase | NADP + 5-Amino-6--5-phosphoribitylaminouracil ⇌ NADPH + H+ + 5-Amino-6--5-phosphoribosylaminouracil | cytosol | 1.1.1.193 | 1590_._624_._peg_._2085 or 1590_._624_._peg_._2085 | -

Subsystem: Riboflavin metabolism